SRR9206339.asm1 (Gibbons-Lab/2021_microbiome_course_data): Fatty Acid Degradation
Organism: an organism or community that the file does not name
5 reactions and 6 genes.
The model file names no subsystems; reactions are grouped by the subsystem or pathway that their identifiers have in BiGG, VMH, KEGG or MetaCyc, so a group may be only a fragment of its pathway.

1. Acyl-CoA dehydrogenase (butanoyl-CoA), EC 1.3.1.44, 1.3.1.9, 1.3.99.2
   Crotonoyl-CoA + H+ + Nicotinamide adenine dinucleotide - reduced → Butanoyl-CoA + Nicotinamide adenine dinucleotide  (cytosol)
   Genes: k141_74_121

2. Acyl-CoA dehydrogenase (hexanoyl-CoA), EC 1.3.1.44
   H+ + Trans-Hex-2-enoyl-CoA + Nicotinamide adenine dinucleotide - reduced ⇌ Hexanoyl-CoA (n-C6:0CoA) + Nicotinamide adenine dinucleotide  (cytosol)
   Genes: k141_74_121

3. Acyl-CoA dehydrogenase (octanoyl-CoA), EC 1.3.99.3
   Nicotinamide adenine dinucleotide + Octanoyl-CoA (n-C8:0CoA) ⇌ H+ + Nicotinamide adenine dinucleotide - reduced + Trans-Oct-2-enoyl-CoA  (cytosol)
   Genes: k141_74_121

4. Fatty acid  CoA ligase  tetradecanoate
   ATP + Coenzyme A + Tetradecanoate (n-C14:0) → AMP + Diphosphate + Tetradecanoyl-CoA (n-C14:0CoA)  (cytosol)
   Genes: k141_2_140 or k141_44_120 or k141_45_59 or k141_57_180 or k141_64_32

5. Acyl-CoA dehydrogenase (tetradecanoyl-CoA), EC 1.3.99.3
   Nicotinamide adenine dinucleotide + Tetradecanoyl-CoA (n-C14:0CoA) ⇌ H+ + Nicotinamide adenine dinucleotide - reduced + Trans-Tetradec-2-enoyl-CoA  (cytosol)
   Genes: k141_74_121

Genes: k141_74_121, k141_2_140, k141_44_120, k141_45_59, k141_57_180, k141_64_32